One subsystem of 2702.455 (emmamglass/bacterialvaginosis_interactions), a genome-scale metabolic model of Gardnerella vaginalis: 5 reactions and 7 genes.
The model file names no subsystems; reactions are grouped by the subsystem or pathway that their identifiers have in BiGG, VMH, KEGG or MetaCyc, so a group may be only a fragment of its pathway.
The model names genes by KEGG entries, such as gom:D7316_01316. These are probably homologs, not this organism's own genes.

reaction | equation | compartment | EC | gene rule | PMID
Sn-Glycerol-3-Phosphate Phosphohydrolase | Glycerol-3-phosphate + H2O => Glycerol + Phosphate | cytosol | 3.1.3.21 | gom:D7316_01316 or gva:HMPREF0424_0678 | -
Phosphatidylglycerol:Membrane-Derived-Oligosaccharide-D-Glucose Glycerophosphotransferase | Phosphatidylglycerol + Diglucosyl-diacylglycerol <=> Glycerophosphoglycoglycerolipid + 1,2-Diacyl-sn-glycerol | cytosol | 2.7.8.20 | ctc:CTC_01943 | -
ATP:1,2-diacylglycerol 3-phosphotransferase | 1,2-Diacyl-sn-glycerol + ATP <=> 1,2-diacyl-sn-glycerol 3-phosphate + ADP + H+ | cytosol | 2.7.1.107 | apr:Apre_0330 or bado:BBMN23_0398 | -
Acyl-Coa:1,2-Diacyl-Sn-Glycerol O-Acyltransferase | Triglyceride + CoA <=> Acyl-CoA + 1,2-Diacyl-sn-glycerol | cytosol | 2.3.1.20 | ccn:H924_12100 | -
UDPglucose:1,2-diacylglycerol 3-D-glucosyltransferase | UDP-glucose + 1,2-Diacyl-sn-glycerol <=> Glcbeta1->3acyl2Gro + UDP | cytosol | 2.4.1.157, 2.4.1.336 | gva:HMPREF0424_1138 | -

Subsystem: Glycerolipid metabolism